Path2Models BMID000000141558: Retinol metabolism
Organism: Neisseria lactamica (strain 020-06)
3 reactions and 3 genes.
The model assigns no subsystems; reactions are grouped by the KEGG pathway of their KEGG reaction, so a group may be only a fragment of its pathway. Arrows are two-way because the pipeline did not curate directions.

1. retinol:NAD+ oxidoreductase (MNXR4592_i), EC 1.1.1.1, 1.1.1.105
   H(+) + NADH(2-) + retinal <-> all-trans-retinol + NAD(+)  (intracellular)
   Genes: NLA_11390 or NLA_16930

2. retinol: NADP+ oxidoreductase (MNXR4593_i), EC 1.1.1.-, 1.1.1.105, 1.1.1.300
   H(+) + retinal + NADPH <-> all-trans-retinol + NADP(+)  (intracellular)
   Genes: NLA_11390 or NLA_16930

3. retinyl-palmitate palmitohydrolase (MNXR6164_i), EC 3.1.1.-, 3.1.1.1, 3.1.1.13, 3.1.1.21, 3.1.1.3, 3.1.1.64
   H2O + all-trans-retinyl palmitate <-> H(+) + palmitate + all-trans-retinol  (intracellular)
   Genes: MetaCyc_GJ91_1169_MONOMER